Cardiolipin Biosynthesis CL(11:0/a-13:0/i-13:0/24:0) (SMP0260336)

Organism: Mus musculus
Category: Metabolite Pathway / Metabolic

Summary
Cardiolipin (CL) is an important component of the inner mitochondrial membrane where it constitutes about 20% of the total lipid composition. It is essential for the optimal function of numerous enzymes that are involved in mitochondrial energy metabolism (Wikipedia). Cardiolipin biosynthesis occurs mainly in the mitochondria, but there also exists an alternative synthesis route for CDP-diacylglycerol that takes place in the endoplasmic reticulum. This second route may supplement this pathway. All membrane-localized enzymes are coloured dark green in the image. First, dihydroxyacetone phosphate (or glycerone phosphate) from glycolysis is used by the cytosolic enzyme glycerol-3-phosphate dehydrogenase [NAD(+)] to synthesize sn-glycerol 3-phosphate. Second, the mitochondrial outer membrane enzyme glycerol-3-phosphate acyltransferase esterifies an acyl-group to the sn-1 position of sn-glycerol 3-phosphate to form 1-acyl-sn-glycerol 3-phosphate (lysophosphatidic acid or LPA). Third, the enzyme 1-acyl-sn-glycerol-3-phosphate acyltransferase converts LPA into phosphatidic acid (PA or 1,2-diacyl-sn-glycerol 3-phosphate) by esterifying an acyl-group to the sn-2 position of the glycerol backbone. PA is then transferred to the inner mitochondrial membrane to continue cardiolipin synthesis. Fourth, magnesium-dependent phosphatidate cytidylyltransferase catalyzes the conversion of PA into CDP-diacylglycerol. Fifth, CDP-diacylglycerol--glycerol-3-phosphate 3-phosphatidyltransferase synthesizes phosphatidylglycerophosphate (PGP). Sixth, phosphatidylglycerophosphatase and protein-tyrosine phosphatase dephosphorylates PGP to form phosphatidylglycerol (PG). Last, cardiolipin synthase catalyzes the synthesis of cardiolipin by transferring a phosphatidyl group from a second CDP-diacylglycerol to PG. It requires a divalent metal cation cofactor.

References
PMID 3027100, PMID 3755721, PMID 3015943, PMID 1721057, PMID 16682971, PMID 16141072